One subsystem of AGORA 1.03 Eubacterium siraeum DSM 15702, a genome-scale metabolic model of Eubacterium siraeum DSM 15702: 15 reactions and 8 genes.

1. Aconitase, EC 4.2.1.3
   Citrate <=> Isocitrate  (cytosol)
   Genes: 428128.7.peg.360

2. aconitase (half-reaction B, Isocitrate hydro-lyase), EC 4.2.1.3
   cis-Aconitate + H2O <=> Isocitrate  (cytosol)
   Genes: 428128.7.peg.360

3. Isocitrate Dehydrogenase (NADP)
   Isocitrate + NADP+ => 2-Oxoglutarate + CO2 + NADPH  (cytosol)
   Genes: 428128.7.peg.359

4. 2-oxoglutarate synthase (rev)
   CO2 + Reduced ferredoxin + Succinyl-CoA <=> 2-Oxoglutarate + CoA + Oxidized ferredoxin + H+  (cytosol)
   Genes: 428128.7.peg.59 and 428128.7.peg.60 and 428128.7.peg.61

5. aconitase (half-reaction A, Citrate hydro-lyase), EC 4.2.1.3
   Citrate <=> cis-Aconitate + H2O  (cytosol)
   Genes: 428128.7.peg.360

6. Oxaloacetate synthase, reversible
   Citrate + CoA + H+ <=> Acetyl-CoA + H2O + Oxaloacetate  (cytosol)
   Genes: 428128.7.peg.1320

7. Malate Dehydrogenase, EC 1.1.1.299, 1.1.1.37
   (S)-malate(2-) + NAD+ <=> H+ + NADH + Oxaloacetate  (cytosol)

8. phosphoenolpyruvate carboxykinase
   ATP + Oxaloacetate <=> ADP + CO2 + Phosphoenolpyruvate  (cytosol)

9. succinate dehyrdogenase
   FADH2 + Ubiquinone-8 <=> FAD + Ubiquinol-8  (cytosol)

10. fumarate reductase
   Fumarate + Menaquinol 8 => Menaquinone 8 + Succinate  (cytosol)

11. succinate dehydrogenase, EC 1.3.5.1
   FAD + Succinate <=> FADH2 + Fumarate  (cytosol)

12. fumarate reductase, EC 1.3.99.1
   2-Demethylmenaquinol 8 + Fumarate => 2-Demethylmenaquinone 8 + Succinate  (cytosol)

13. succinate dehydrogenase (irreversible)
   Ubiquinone-8 + Succinate => Fumarate + Ubiquinol-8  (cytosol)

14. fumarate reductase
   Fumarate + Ubiquinol-8 => Ubiquinone-8 + Succinate  (cytosol)

15. Fumarase, EC 4.2.1.2
   Fumarate + H2O <=> (S)-malate(2-)  (cytosol)
   Genes: 428128.7.peg.1590 or 428128.7.peg.866

Subsystem: Citric acid cycle